A KEGG organism pathway
Organism: Bacillus velezensis AS43.3 (Prokaryotes > Bacteria > Bacilli > Bacillus)
Derived from the reference map by orthology, which does not show that the pathway is active here.

## Reactions
* D-Ornithine <=> 5-Amino-2-oxopentanoic acid. D-Ornithine + 2-Oxo acid <=> 5-Amino-2-oxopentanoic acid + D-Amino acid (R02459, EC 2.6.1.21). Catalysed by D-alanine transaminase: B938_04740.
* D-Arginine <=> 5-Guanidino-2-oxopentanoate. D-Arginine + 2-Oxo acid <=> 5-Guanidino-2-oxopentanoate + D-Amino acid (R02924, EC 2.6.1.21). Catalysed by D-alanine transaminase: B938_04740.
* L-Arginine <=> D-Arginine (R00567, EC 5.1.1.10). Catalysed by amino-acid racemase: B938_02515.
* L-Alanine <=> D-Alanine (R00401, EC 5.1.1.1). Catalysed by alanine racemase: alr (B938_02255), B938_11660.
* D-Alanine <=> Pyruvate. D-Alanine + 2-Oxoglutarate <=> Pyruvate + D-Glutamate (R01148, EC 2.6.1.21). Catalysed by D-alanine transaminase: B938_04740.
* D-Alanine => D-Alanyl-D-alanine. ATP + 2 D-Alanine <=> ADP + Orthophosphate + D-Alanyl-D-alanine (R01150, EC 6.3.2.4). Catalysed by D-alanine-D-alanine ligase: ddl (B938_02210).
* D-Alanine <=> Pyruvate. D-Amino acid + Pyruvate <=> 2-Oxo acid + D-Alanine (R01344, EC 2.6.1.21). Catalysed by D-alanine transaminase: B938_04740.
* D-Alanine => O-D-Alanyl-poly(ribitol phosphate). ATP + D-Alanine + Poly(ribitol phosphate) <=> AMP + Diphosphate + O-D-Alanyl-poly(ribitol phosphate) (R02718, EC 6.1.1.13). Catalysed by D-alanine--poly(phosphoribitol) ligase subunit 1: B938_18290; D-alanine--poly(phosphoribitol) ligase subunit 2: B938_18300.
* L-Glutamine <=> D-Glutamine (R00579, EC 5.1.1.10). Catalysed by amino-acid racemase: B938_02515.
* D-Glutamine => D-Glutamate. D-Glutamine + H2O <=> D-Glutamate + Ammonia (R01579, EC 3.5.1.2). Catalysed by glutaminase: B938_01150, B938_07630; phosphoribosylformylglycinamidine synthase subunit PurQ / glutaminase: B938_03185.
* D-Glutamate => UDP-N-acetylmuramoyl-L-alanyl-D-glutamate. ATP + UDP-N-acetylmuramoyl-L-alanine + D-Glutamate <=> ADP + Orthophosphate + UDP-N-acetylmuramoyl-L-alanyl-D-glutamate (R02783, EC 6.3.2.9). Catalysed by UDP-N-acetylmuramoylalanine--D-glutamate ligase: murD (B938_07820).
* N-Acetyl-D-glutamate <=> N-Acetyl-L-glutamate (R13097, EC 5.1.1.25). Catalysed by L-Ala-D/L-Glu epimerase / N-acetyl-D-glutamate racemase: B938_06660.
* L-Glutamate <=> D-Glutamate (R00260, EC 5.1.1.3). Catalysed by glutamate racemase: B938_13150.
* L-Serine <=> D-Serine (R00589, EC 5.1.1.10). Catalysed by amino-acid racemase: B938_02515.
* D-Serine <=> Pyruvate. D-Serine <=> Pyruvate + Ammonia (R00221, EC 4.3.1.18). Catalysed by D-serine dehydratase: B938_11320.
* L-Ornithine <=> D-Ornithine (R00672, EC 5.1.1.10). Catalysed by amino-acid racemase: B938_02515.
* D-Phenylalanine <=> Phenylpyruvate. D-Phenylalanine + 2-Oxoglutarate <=> Phenylpyruvate + D-Glutamate (R01582, EC 2.6.1.21). Catalysed by D-alanine transaminase: B938_04740.
* L-Cysteine <=> D-Cysteine (R00903, EC 5.1.1.10). Catalysed by amino-acid racemase: B938_02515.
* LL-2,6-Diaminoheptanedioate <=> meso-2,6-Diaminoheptanedioate (R02735, EC 5.1.1.7). Catalysed by diaminopimelate epimerase: dapF (B938_14995).
* meso-2,6-Diaminoheptanedioate => L-Lysine. meso-2,6-Diaminoheptanedioate <=> L-Lysine + CO2 (R00451, EC 4.1.1.20). Catalysed by diaminopimelate decarboxylase: B938_11105.
* L-Lysine <=> D-Lysine (R00460, EC 5.1.1.10). Catalysed by amino-acid racemase: B938_02515.
* D-Lysine => 6-Amino-2-oxohexanoate. D-Lysine + 2-Oxo acid <=> 6-Amino-2-oxohexanoate + D-Amino acid (R02851, EC 2.6.1.21). Catalysed by D-alanine transaminase: B938_04740.

Name of this pathway: D-Amino acid metabolism - Bacillus velezensis AS43.3
KEGG pathway bamp00470
Class: Metabolism > Metabolism of other amino acids
